Path2Models BMID000000140929: Styrene degradation
Organism: Desulfotomaculum reducens (strain MI-1)
2 reactions and 3 genes.
The model assigns no subsystems; reactions are grouped by the KEGG pathway of their KEGG reaction, so a group may be only a fragment of its pathway. Arrows are two-way because the pipeline did not curate directions.

1. R05509 (MNXR16161_i), EC 2.8.3.12
   acetate + acryloyl-CoA(4-) <=> acrylate + acetyl-CoA(4-)  (intracellular)
   Genes: Dred_0403 or Dred_0404

2. R05551 (MNXR55043_i), EC 3.5.1.4, 3.5.1.49
   H2O + acrylamide <=> acrylate + NH4(+)  (intracellular)
   Genes: MetaCyc_GHP6_2408_MONOMER

Genes: Dred_0403, Dred_0404, MetaCyc_GHP6_2408_MONOMER